Pyrimidine metabolism in an organism or community that the file does not name
Subsystem of 1496.6004.PATRIC.KEGGprot.bhi (csbl/cdifficile_diet_interactions), a genome-scale metabolic model of an organism or community that the file does not name. It holds 58 reactions and 55 genes.
The model file names no subsystems; reactions are grouped by the subsystem or pathway that their identifiers have in BiGG, VMH, KEGG or MetaCyc, so a group may be only a fragment of its pathway.
The model names genes by KEGG entries, such as cdf:CD630_01870. These are probably homologs, not this organism's own genes.

- PPi + H+ + Orotidylic acid ⇌ PRPP + Orotate in the cytosol. OPRT (EC 2.4.2.10), encoded by cdf:CD630_01870.
- Uracil + PRPP → PPi + H+ + UMP in the cytosol. UMP diphosphorylase (EC 2.4.2.9), encoded by cdf:CD630_34790 or cdf:CD630_25950.
- UMP + H2O → Uridine + Phosphate in the cytosol. Rxnqt-4150 (EC 3.1.3.5), encoded by tco:Theco_1499 or caqu:CAQU_08040 or cck:Ccar_23420 or orm:HTY61_18995 or cdf:CD630_25370.
- ITP + Uridine ⇌ H+ + IDP + UMP in the cytosol. ITP:uridine 5'-phosphotransferase (EC 2.7.1.48), encoded by ial:IALB_0134 or cdf:CD630_05570.
- ITP + Cytidine ⇌ CMP + H+ + IDP in the cytosol. ITP:cytidine 5'-phosphotransferase (EC 2.7.1.48), encoded by ial:IALB_0134 or cdf:CD630_05570.
- Uridine + dUTP ⇌ dUDP + H+ + UMP in the cytosol. dUTP:uridine 5'-phosphotransferase (EC 2.7.1.48), encoded by ial:IALB_0134 or cdf:CD630_05570.
- dGTP + Uridine ⇌ dGDP + H+ + UMP in the cytosol. dGTP:uridine 5'-phosphotransferase (EC 2.7.1.48), encoded by ial:IALB_0134 or cdf:CD630_05570.
- GTP + Uridine ⇌ GDP + H+ + UMP in the cytosol. GTP:uridine 5'-phosphotransferase (EC 2.7.1.48), encoded by ial:IALB_0134 or cdf:CD630_05570.
- UTP + Uridine ⇌ UDP + H+ + UMP in the cytosol. UTP:uridine 5'-phosphotransferase (EC 2.7.1.48), encoded by ial:IALB_0134 or cdf:CD630_05570.
- Uridine + dCTP ⇌ H+ + UMP + dCDP in the cytosol. dCTP:uridine 5'-phosphotransferase (EC 2.7.1.48), encoded by ial:IALB_0134 or cdf:CD630_05570.
- Uridine + TTP ⇌ H+ + UMP + dTDP in the cytosol. dTTP:uridine 5'-phosphotransferase (EC 2.7.1.48), encoded by ial:IALB_0134 or cdf:CD630_05570.
- ATP + Uridine ⇌ ADP + H+ + UMP in the cytosol. ATP:uridine 5'-phosphotransferase (EC 2.7.1.48), encoded by ial:IALB_0134 or cdf:CD630_05570.
- dATP + Uridine ⇌ H+ + UMP + dADP in the cytosol. dATP:uridine 5'-phosphotransferase (EC 2.7.1.48), encoded by ial:IALB_0134 or cdf:CD630_05570.
- ATP + H+ + UMP ⇌ ADP + UDP in the cytosol. Ump Kinase (EC 2.7.4.14, 2.7.4.22, 2.7.4.4), encoded by cdf:CD630_21380 or cdc:CD196_1736.
- dATP + Cytidine ⇌ CMP + H+ + dADP in the cytosol. dATP:cytidine 5'-phosphotransferase (EC 2.7.1.48), encoded by ial:IALB_0134 or cdf:CD630_05570.
- ATP + H+ + dTMP ⇌ dTDP + ADP in the cytosol. Thymidylate Kinase (EC 2.7.4.12, 2.7.4.13, 2.7.4.9), encoded by cdf:CD630_35500.
- TTP + Cytidine ⇌ CMP + H+ + dTDP in the cytosol. dTTP:cytidine 5'-phosphotransferase (EC 2.7.1.48), encoded by ial:IALB_0134 or cdf:CD630_05570.
- dCTP + Cytidine ⇌ dCDP + CMP + H+ in the cytosol. dCTP:cytidine 5'-phosphotransferase (EC 2.7.1.48), encoded by ial:IALB_0134 or cdf:CD630_05570.
- ATP + H+ + dCMP ⇌ ADP + dCDP in the cytosol. Cytidylate Kinase (EC 2.7.4.14, 2.7.4.25), encoded by cdc:CD196_1736.
- dGTP + Cytidine ⇌ CMP + H+ + dGDP in the cytosol. dGTP:cytidine 5'-phosphotransferase (EC 2.7.1.48), encoded by ial:IALB_0134 or cdf:CD630_05570.
- dUTP + Cytidine ⇌ CMP + H+ + dUDP in the cytosol. dUTP:cytidine 5'-phosphotransferase (EC 2.7.1.48), encoded by ial:IALB_0134 or cdf:CD630_05570.
- Phosphate + Uridine ⇌ Uracil + Ribose 1-phosphate in the cytosol. Uridine:Phosphate Alpha-D-Ribosyltransferase (EC 2.4.2.2, 2.4.2.3), encoded by cdf:CD630_16600 or pdc:CDIF630_01374.
- Phosphate + Deoxyuridine ⇌ Uracil + deoxyribose-1-phosphate in the cytosol. deoxyuridine:orthophosphate 2-deoxy-D-ribosyltransferase (EC 2.4.2.1, 2.4.2.23, 2.4.2.3), encoded by ols:Olsu_1422 or cdc:CD196_1084 or pdc:CDIF630_01374.
- Phosphate + Thymidine ⇌ deoxyribose-1-phosphate + Thymine in the cytosol. Thymidine:Phosphate Deoxy-Alpha-D-Ribosyltransferase (EC 2.4.2.2, 2.4.2.4), encoded by cdf:CD630_16600 or pdc:CDIF630_01374.
- 5-Methylcytosine + H2O + H+ ⇌ Thymine + NH3 in the cytosol. 5-Methylcytosine aminohydrolase (EC 3.5.4.1), encoded by loki:Lokiarch_40350.
- Cytosine + Ribose 1-phosphate → Phosphate + Cytidine in the cytosol. Cytidine:orthophosphate alpha-D-ribosyltransferase (EC 2.4.2.2), encoded by cdf:CD630_16600 or pdc:CDIF630_01374.
- UTP + Cytidine ⇌ UDP + CMP + H+ in the cytosol. UTP:cytidine 5'-phosphotransferase (EC 2.7.1.48), encoded by ial:IALB_0134 or cdf:CD630_05570.
- ATP + Cytidine ⇌ ADP + CMP + H+ in the cytosol. ATP:cytidine 5'-phosphotransferase (EC 2.7.1.-, 2.7.1.213, 2.7.1.48), encoded by ial:IALB_0134 or cdf:CD630_05570.
- GTP + Cytidine ⇌ GDP + CMP + H+ in the cytosol. GTP:cytidine 5'-phosphotransferase (EC 2.7.1.-, 2.7.1.48), encoded by ial:IALB_0134 or cdf:CD630_05570.
- H2O + H+ + Cytidine ⇌ NH3 + Uridine in the cytosol. Cytidine Deaminase (EC 3.5.4.5), encoded by cdf:CD630_24380.
- NAD + S-Dihydroorotate ⇌ NADH + H+ + Orotate in the cytosol. (S)-Dihydroorotate:Nad+ Oxidoreductase (EC 1.3.1.14, 1.3.3.2), encoded by cdf:CD630_01860 or tsu:Tresu_2513 or roc:HF520_15120 or abi:Aboo_0832.
- dUTP + H2O → dUMP + PPi + 2 H+ in the cytosol. Dutp Pyrophosphatase (EC 3.6.1.19, 3.6.1.23), encoded by cst:CLOST_0588 or ntr:B0W44_04475 or fat:DVK85_12320 or cdf:CD630_24030.
- H2O + dUMP → Deoxyuridine + Phosphate in the cytosol. 5'-Nucleotidase (Dump) (EC 3.1.3.5), encoded by tco:Theco_1499 or caqu:CAQU_08040 or cck:Ccar_23420 or orm:HTY61_18995 or cdf:CD630_25370.
- H2O + H+ + Deoxycytidine ⇌ NH3 + Deoxyuridine in the cytosol. Deoxycytidine aminohydrolase (EC 3.5.4.14, 3.5.4.5), encoded by cdf:CD630_24380.
- H2O + H+ + dCMP ⇌ NH3 + dUMP in the cytosol. Dcmp Aminohydrolase (EC 3.5.4.12), encoded by cdf:CD630_34770 or cdf:CD630_18990.
- 5-10-Methylenetetrahydrofolate + dUMP + FADH2 ⇌ FAD + Tetrahydrofolate + dTMP in the cytosol. 5,10-Methylenetetrahydrofolate,Nadph:Dump C-Methyltransferase (EC 2.1.1.148), encoded by cdf:CD630_00540.
- dTMP + H2O → Thymidine + Phosphate in the cytosol. 5'-nucleotidase (dTMP) (EC 3.1.3.35, 3.1.3.5), encoded by tco:Theco_1499 or caqu:CAQU_08040 or cck:Ccar_23420 or orm:HTY61_18995 or cdf:CD630_25370.
- Hydracrylic acid + NADP ⇌ 3-Oxopropanoate + NADPH + H+ in the cytosol. 3-Hydroxypropionate:Nadp+ Oxidoreductase (EC 1.1.1.-, 1.1.1.298), encoded by ccun:CCUN_0826.
- dCMP + H2O → Deoxycytidine + Phosphate in the cytosol. 5'-Nucleotidase (Dcmp) (EC 3.1.3.-, 3.1.3.5), encoded by tco:Theco_1499 or caqu:CAQU_08040 or cck:Ccar_23420 or orm:HTY61_18995 or cdf:CD630_25370.
- H2O + CMP → Cytidine + Phosphate in the cytosol. Cytidine-5'-Monophosphate Phosphohydrolase (EC 3.1.3.5, 3.1.3.91), encoded by tco:Theco_1499 or caqu:CAQU_08040 or cck:Ccar_23420 or orm:HTY61_18995 or cdf:CD630_25370.
- NADPH + H+ + trdox ⇌ NADP + trdrd in the cytosol. Thioredoxin Reductase (Nadph) (EC 1.6.4.5, 1.8.1.9), encoded by cdf:CD630_21170 or mkr:MKOR_10210 or chy:CHY_0560 or mcht:MCHIJ_41150 or cdf:CD630_23560 or pdc:CDIF630_01876.
- H2O + 2 ATP + L-Glutamine + H2CO3 → Carbamoylphosphate + 2 ADP + Phosphate + L-Glutamate + 2 H+ in the cytosol. CARBPSYN-RXN (EC 6.3.5.5), encoded by cdf:CD630_35880 or haxi:HAALTHF_04080n or cdf:CD630_35910 or cdf:CD630_35890 or ctc:CTC_01706 or cdf:CD630_35900.
- Cytosine + H2O + H+ → NH3 + Uracil in the cytosol. Cytosine aminohydrolase (EC 3.5.4.1), encoded by loki:Lokiarch_40350.
- 2',3'-Cyclic UMP + H2O ⇌ 3'-UMP + H+ in the cytosol. 2',3'-Cyclic UMP 3'-nucleotidohydrolase (EC 3.1.4.16), encoded by psor:RSJ16_04585 or cck:Ccar_23420 or psor:RSJ16_04590.
- H2O + 3'-UMP → Phosphate + Uridine in the cytosol. 3'-nucleotidase (3'-UMP) (EC 3.1.3.6), encoded by psor:RSJ16_04585 or cck:Ccar_23420 or psor:RSJ16_04590.
- 2',3'-Cyclic CMP + H2O ⇌ 3'-CMP + H+ in the cytosol. 2',3'-Cyclic CMP 3'-nucleotidohydrolase (EC 3.1.4.16), encoded by psor:RSJ16_04585 or cck:Ccar_23420 or psor:RSJ16_04590.
- H2O + 3'-CMP → Phosphate + Cytidine in the cytosol. 3'-nucleotidase (3'-cMP) (EC 3.1.3.6), encoded by psor:RSJ16_04585 or cck:Ccar_23420 or psor:RSJ16_04590.
- H+ + Orotidylic acid → CO2 + UMP in the cytosol. ODCase (EC 4.1.1.23), encoded by cdf:CD630_35920.
- N-Carbamoyl-L-aspartate + H+ ⇌ H2O + S-Dihydroorotate in the cytosol. Dihydroorotase (EC 3.5.2.3), encoded by cdf:CD630_36430 or cdc:CD196_1398 or ful:C4N20_09200.
- S-Dihydroorotate + O2 → H2O2 + Orotate in the cytosol. Dihydroorotate Dehydrogenase (Ambiguous) (EC 1.3.3.1, 1.3.98.1), encoded by cdc:CD196_1941.
- UppppU + H2O → UTP + H+ + UMP in the cytosol. P1,P4-Bis(5'-Uridyl)-Tetraphosphate Uridylohydrolase (EC 3.6.1.17), encoded by tth:TT_C1859.
- H2O + ATP + L-Glutamine + UTP → ADP + Phosphate + L-Glutamate + CTP + 2 H+ in the cytosol. CTP synthase (EC 6.3.4.2), encoded by hhm:BN341_18130.
- ATP + NH3 + UTP → ADP + Phosphate + CTP + 2 H+ in the cytosol. Utp:Ammonia Ligase (Adp-Forming) (EC 6.3.4.2), encoded by hhm:BN341_18130.
- Hydrouracil + H2O ⇌ H+ + 3-Ureidopropanoate in the cytosol. Dihydropyrimidinase (EC 3.5.2.2), encoded by cdf:CD630_31780 or cdf:CD630_20830.
- 3-Ureidopropanoate + H2O + 2 H+ → CO2 + NH3 + beta-Alanine in the cytosol. Beta-ureidopropionase (EC 3.5.1.6), encoded by rge:RGE_10000.
- Dihydrothymine + H2O ⇌ 3-Ureidoisobutyrate + H+ in the cytosol. 5,6-Dihydrothymine amidohydrolase (EC 3.5.2.2), encoded by cdf:CD630_31780 or cdf:CD630_20830.
- 3-Ureidoisobutyrate + H2O + 2 H+ → L-3-Amino-isobutyrate + CO2 + NH3 in the cytosol. 3-Ureidoisobutyrate amidohydrolase (EC 3.5.1.6), encoded by rge:RGE_10000.
- ATP + CMP + H+ ⇌ ADP + CDP in the cytosol. Cytidylate Kinase (EC 2.7.4.14, 2.7.4.25), encoded by cdc:CD196_1736.